One subsystem of Phycisphaera-mikurensis (paromita98/RECONSTRUCTION-OF-GENOME-SCALE-METABOLIC-MODEL), a genome-scale metabolic model of Phycisphaera mikurensis: 5 reactions and 1 gene.

- Glucose-1-phosphate ⇌ D-glucose-6-phosphate in the cytosol. alpha-D-Glucose 1-phosphate 1,6-phosphomutase (EC 5.4.2.2, 2.7.5.1), encoded by NC_017080_1_632109_633446.
- Ribose 1-phosphate ⇌ ribose-5-phosphate in the cytosol. D-Ribose 1,5-phosphomutase (EC 5.4.2.2, 2.7.5.1), encoded by NC_017080_1_632109_633446.
- alpha-D-Hexose 1-phosphate ⇌ alpha-D-Hexose 6-phosphate in the cytosol. alpha-D-Hexose 1-phosphate 1,6-phosphomutase (EC 5.4.2.2, 2.7.5.1), encoded by NC_017080_1_632109_633446.
- Glucose-1-phosphate ⇌ beta-D-Glucose 6-phosphate in the cytosol. alpha-D-glucose 1,6-phosphomutase (EC 5.4.2.2, 2.7.5.1), encoded by NC_017080_1_632109_633446.
- Ribose 1-phosphate ⇌ alpha-D-Ribose 5-phosphate in the cytosol. D-Ribose 1,5-phosphomutase (EC 5.4.2.2, 2.7.5.1), encoded by NC_017080_1_632109_633446.

Subsystem: glycogen biosynthesis III (from alpha-maltose 1-phosphate)